# Nitrogen metabolism - Bacillus sp. SD-4
KEGG pathway basd00910
Organism: Bacillus sp. SD-4 (Prokaryotes > Bacteria > Bacilli > Bacillus)
Genes are placed on KEGG's reference pathway by orthology. The organism may not use every step.
Class: Metabolism > Energy metabolism

[Assimilatory nitrate reduction, nitrate => ammonia (module M00531, partly present)]
1. Nitrate <=> Nitrite. Nitrite + Acceptor + H2O <=> Nitrate + Reduced acceptor (R00798, EC 1.7.99.-). Catalysed by nitrate reductase / nitrite oxidoreductase, alpha subunit: LCG60_11960; nitrate reductase / nitrite oxidoreductase, beta subunit: narH (LCG60_11955); nitrate reductase gamma subunit: narI (LCG60_11945).
2. Nitrite => Ammonia. Ammonia + 2 H2O + 6 Oxidized ferredoxin <=> Nitrite + 6 Reduced ferredoxin + 6 H+ (R00790, EC 1.7.7.1). Catalysed by ferredoxin-nitrite reductase: LCG60_21950. Alternatively: Ammonia + 3 NAD+ + 2 H2O <=> Nitrite + 3 NADH + 3 H+ (R00787, EC 1.7.1.4). Catalysed by nitrite reductase [NAD(P)H] small subunit: nirD (LCG60_11880); nitrite reductase [NAD(P)H] large subunit: nirB (LCG60_11875). Alternatively: Ammonia + 3 NADP+ + 2 H2O <=> Nitrite + 3 NADPH + 3 H+ (R00789, EC 1.7.1.4). Catalysed by nitrite reductase [NAD(P)H] small subunit: nirD; nitrite reductase [NAD(P)H] large subunit: nirB.

[Further reactions]
Nitrate => Nitrite. Nitrate + Hydroquinone <=> Nitrite + Quinone + H2O (R09497, EC 1.7.5.1). Catalysed by nitrate reductase / nitrite oxidoreductase, alpha subunit: LCG60_11960; nitrate reductase / nitrite oxidoreductase, beta subunit: narH; nitrate reductase gamma subunit: narI.
Ammonia => L-Glutamine. ATP + L-Glutamate + Ammonia <=> ADP + Orthophosphate + L-Glutamine (R00253, EC 6.3.1.2). Catalysed by glutamine synthetase: glnA (LCG60_18950).
L-Glutamate <=> Ammonia. L-Glutamate + NAD+ + H2O <=> 2-Oxoglutarate + Ammonia + NADH + H+ (R00243, EC 1.4.1.2). Catalysed by glutamate dehydrogenase: gudB (LCG60_21630).
L-Glutamate <=> Ammonia. L-Glutamate + NADP+ + H2O <=> 2-Oxoglutarate + Ammonia + NADPH + H+ (R00248, EC 1.4.1.13). Catalysed by glutamate synthase (NADPH) large chain: LCG60_25370.
L-Glutamine => L-Glutamate. 2 L-Glutamate + NADP+ <=> L-Glutamine + 2-Oxoglutarate + NADPH + H+ (R00114, EC 1.4.1.13). Catalysed by glutamate synthase (NADPH) large chain: LCG60_25370.
CO2 => HCO3-. HCO3- + H+ <=> CO2 + H2O (R10092, EC 4.2.1.1). Catalysed by carbonic anhydrase: LCG60_04985; carbonic anhydrase: LCG60_04815.
Hydroxylamine => Ammonia. Ammonia + NAD+ + H2O <=> Hydroxylamine + NADH + H+ (R00143, EC 1.7.99.1). Catalysed by hydroxylamine reductase: hcp (LCG60_05805).
2-Nitropropane => Nitrite. Ethylnitronate + Oxygen + Reduced FMN <=> Acetaldehyde + Nitrite + FMN + H2O (R00025, EC 1.13.12.16). Catalysed by nitronate monooxygenase: LCG60_14510.
Formamide => Ammonia + Formate. Formamide + H2O <=> Formate + Ammonia (R00524, EC 3.5.1.49). Catalysed by formamidase: LCG60_00800.

[Other genes on the map]
narK (LCG60_11910): (GenBank) nitrate transporter NarK [K02575]
